Reactions with no subsystem in Eubacterium brachy ATCC 33089
Subsystem of EMBL GEMs Eubacterium brachy ATCC 33089, a genome-scale metabolic model of Eubacterium brachy ATCC 33089. It holds 8 reactions and 5 genes.

- NADP+ + Butanol -> Butanal + H+ + NADPH in the cytosol. Alcohol dehydrogenase (butanol) NADP depnedent (EC 1.1.1, 1.1.1.-, 1.1.1.1), encoded by WP_023153478.1.
- LL-2,6-Diaminoheptanedioate + 2-Oxoglutarate -> L-Glutamate + H+ + H2O + 2,3,4,5-Tetrahydrodipicolinate in the cytosol. LL-diaminopimelate aminotransferase (EC 2.6.1.83), no gene assigned.
- 0.000215957 10-Formyltetrahydrofolate + 0.497466 L-Alanine + 0.000215957 S-Adenosyl-L-methionine + 0.286451 L-Arginine + 0.233442 L-Asparagine + 0.233442 L-Aspartate + 52.4155 ATP + 0.00504062 Calcium + 0.00504062 Chloride + 0.000557809 CoA + 9.68419e-05 Co2+ + 0.129292 CTP + 0.000686609 Cu2+ + 0.0886878 L-Cysteine + 0.0253397 DATP + 0.0261638 DCTP + 0.0261638 DGTP + 0.0253397 DTTP + 0.000215957 FAD + 0.00650293 Fe2+ + 0.00756142 Fe3+ + 0.254849 L-Glutamine + 0.254849 L-Glutamate + 0.59329 Glycine + 0.208303 GTP + 47.0666 H2O + 0.0917461 L-Histidine + 0.281354 L-Isoleucine + 0.189029 Potassium + 0.436303 L-Leucine + 0.332324 L-Lysine + 0.148832 L-Methionine + 0.00840103 Magnesium + 0.000215957 5,10-Methylenetetrahydrofolate + 0.000669178 Mn2+ + 9.68419e-05 Menaquinol 8 + 0.00177318 NAD+ + 0.000432883 NADP+ + 0.179414 L-Phenylalanine + 0.214074 L-Proline + 0.000215957 Pyridoxal 5'-phosphate + 0.000215957 Riboflavin + 0.208977 L-Serine + 0.004201 Sulfate + 0.000215957 5,6,7,8-Tetrahydrofolate + 0.000215957 Thiamine diphosphate + 0.245675 L-Threonine + 0.0550478 L-Tryptophan + 0.133541 L-Tyrosine + 0.0968419 Undecaprenyl-diphospho-N-acetylmuramoyl-(N-acetylglucosamine)-L-ala-D-glu-meso-2,6-diaminopimeloyl-D-ala-D-ala + 0.139553 UTP + 0.409798 L-Valine + 0.000330231 Zinc -> 52.2462 ADP + 52.2462 H+ + 52.242 Phosphate + 0.749462 Diphosphate in the cytosol. Biomass reaction, no gene assigned.
- 5-Formamido-1-(5-phospho-D-ribosyl)imidazole-4-carboxamide -> H2O + IMP in the cytosol. IMP cyclohydrolase (EC 3.5.4.10), encoded by WP_084525933.1.
- 3-Phospho-D-glyceroyl phosphate + ADP <-> 3-Phospho-D-glycerate + ATP in the cytosol. Phosphoglycerate kinase, encoded by WP_023153339.1.
- 2 Reduced glutathione + S-Sulfo-L-cysteine <-> L-Cysteine + Oxidized glutathione + H+ + Sulfite in the cytosol. SCYSSL, no gene assigned.
- H+ + NADH + 2 NADP+ + Ferredoxin (reduced form 4:2) -> NAD+ + 2 NADPH + Ferredoxin (oxidized form 4:2) in the cytosol. Ferredoxin : nadp reductase, encoded by WP_023153464.1.
- CoA + Pyruvate + Ferredoxin (oxidized form 4:2) <-> Acetyl-CoA + CO2 + H+ + Ferredoxin (reduced form 4:2) in the cytosol. Pyruvate synthase, encoded by WP_023153403.1.

Genes: WP_023153478.1, WP_023153464.1, WP_084525933.1, WP_023153339.1, WP_023153403.1